iJM658 (AndrasHartmann/OptPipe): genome-scale metabolic model of an organism or community that the file does not name
File iJM658.xml in the GitHub repository AndrasHartmann/OptPipe.

The model has 1065 reactions, 984 metabolites and 0 genes. Metabolites by compartment: cytoplasm 835, extracellular 149.
The model file names no subsystems; reactions are grouped by the subsystem or pathway that their identifiers have in BiGG, VMH, KEGG or MetaCyc, so a group may be only a fragment of its pathway.

Subsystems (reactions, genes):
- Transport: 163, 0
- Reactions with no subsystem: 143, 0
- Exchange and demand reactions: 92, 0
- Purine metabolism: 57, 0
- Pyrimidine metabolism: 34, 0
- Cysteine and methionine metabolism: 26, 0
- Porphyrin and chlorophyll metabolism: 25, 0
- Arginine and proline metabolism: 23, 0
- Glycolysis / Gluconeogenesis: 21, 0
- Alanine, aspartate and glutamate metabolism: 18, 0
- Glycine, serine and threonine metabolism: 18, 0
- Valine, leucine and isoleucine degradation: 18, 0
- Phenylalanine, tyrosine and tryptophan biosynthesis: 18, 0
- Fatty acid elongation: 17, 0
- Pentose phosphate pathway: 16, 0
- Folate biosynthesis: 16, 0
- Valine, leucine and isoleucine biosynthesis: 15, 0
- Terpenoid backbone biosynthesis: 15, 0
- Fatty acid biosynthesis: 15, 0
- Starch and sucrose metabolism: 14, 0
- Amino sugar and nucleotide sugar metabolism: 14, 0
- Pentose and glucuronate interconversions: 12, 0
- Glyoxylate and dicarboxylate metabolism: 11, 0
- Lysine biosynthesis: 11, 0
- Nicotinate and nicotinamide metabolism: 11, 0
- Citrate cycle (TCA cycle): 10, 0
- Pyruvate metabolism: 10, 0
- Propanoate metabolism: 10, 0
- Benzoate degradation: 10, 0
- Pantothenate and CoA biosynthesis: 10, 0
- Histidine metabolism: 10, 0
- Ubiquinone and other terpenoid-quinone biosynthesis: 10, 0
- Glycerophospholipid metabolism: 10, 0
- Riboflavin metabolism: 9, 0
- One carbon pool by folate: 9, 0
- Thiamine metabolism: 8, 0
- Vitamin B6 metabolism: 8, 0
- Streptomycin biosynthesis: 7, 0
- Inositol phosphate metabolism: 7, 0
- Selenocompound metabolism: 7, 0
- Fructose and mannose metabolism: 6, 0
- Biotin metabolism: 6, 0
- Glutathione metabolism: 5, 0
- Galactose metabolism: 5, 0
- Sulfur metabolism: 5, 0
- Ascorbate and aldarate metabolism: 4, 0
- Butanoate metabolism: 4, 0
- beta-Alanine metabolism: 4, 0
- Phenylalanine metabolism: 4, 0
- D-Glutamine and D-glutamate metabolism: 4, 0
- Peptidoglycan biosynthesis: 3, 0
- Cofactor and Prosthetic Group Biosynthesis: 3, 0
- Naphthalene degradation: 3, 0
- Carotenoid biosynthesis: 3, 0
- Fatty Acid Degradation: 3, 0
- Taurine and hypotaurine metabolism: 2, 0
- D-Alanine metabolism: 2, 0
- Butirosin and neomycin biosynthesis: 2, 0
- Lipoic acid metabolism: 2, 0
- Nitrogen metabolism: 2, 0
- Aminobenzoate degradation: 2, 0
- catechol degradation to beta-ketoadipate: 2, 0
- Glycerolipid metabolism: 2, 0
- Lipids: 2, 0
- Methane metabolism: 1, 0
- Carbon fixation pathways in prokaryotes: 1, 0
- pentose phosphate pathway (oxidative branch) I: 1, 0
- trehalose biosynthesis I: 1, 0
- beta-alanine biosynthesis II: 1, 0
- superpathway of purine nucleotides de novo biosynthesis II: 1, 0
- UREA CYCLE: 1, 0
- Lysine degradation: 1, 0
- L-lysine biosynthesis I: 1, 0
- Tryptophan metabolism: 1, 0
- Chloroalkane and chloroalkene degradation: 1, 0
- Aminoacyl-tRNA biosynthesis: 1, 0
- Cyanoamino acid metabolism: 1, 0
- Cell wall: 1, 0
- superpathway of branched chain amino acid biosynthesis: 1, 0
- superpathway of chorismate metabolism: 1, 0
- ATP biosynthesis: 1, 0
- (aminomethyl)phosphonate degradation: 1, 0
- polyphosphate metabolism: 1, 0
- Polycyclic aromatic hydrocarbon degradation: 1, 0
- Dioxin degradation: 1, 0
- Tropane, piperidine and pyridine alkaloid biosynthesis: 1, 0
- superoxide radicals degradation: 1, 0
- ophiobolin F biosynthesis: 1, 0
- Synthesis and degradation of ketone bodies: 1, 0
- superpathway of histidine, purine, and pyrimidine biosynthesis: 1, 0
- aerobic respiration I (cytochrome c): 1, 0

Biomass reaction biomass reaction: 32.4 H2O + 32.4 ATP + 0.05099 GTP + 0.041 UTP + 0.05265 UDP-D-galactose + 0.342 L-Glutamine + 0.548 L-Glutamate + 0.42595 UDP-L-arabinose + 0.00749 dTTP + 0.353 Glycine + 0.194 L-Aspartate + 0.00877 dGTP + 0.00749 dATP + 0.03529 CTP + 0.00877 dCTP + 0.666 L-Alanine + 0.194 L-Asparagine + 0.273 L-Threonine + 0.245 L-Serine + 0.44 L-Cysteine + 0.76 L-Methionine + 0.189 L-Isoleucine + 0.273 L-Valine + 0.351 L-Leucine + 0.187 L-Lysine + 0.159 L-Proline + 0.19 L-Arginine + 0.067 L-Histidine + 0.028 L-Tryptophan + 0.128 L-Phenylalanine + 0.078 L-Tyrosine + 0.09596 Peptidoglycan subunit + 0.0038 Biotin + 0.000924 1,2-diacyl-sn-glycerol 3-phosphate + 0.031724 Phosphatidylglycerol + 0.000196 Cardiolipin + 0.001176 Phosphatidyllinositol + 0.00182 Phosphatidyllinositol mannoside + 0.19125 free mycolic acid + 0.006222 Trehalose monocyrynomycolate + 0.004386 Trehalose dicyrynomycolate => 32.4 ADP + 32.4 H+ + 32.4 Orthophosphate + 0.155 Diphosphate + 0.48906 UDP